Dioxin degradation in Lactobacillus johnsonii DPC 6026
Subsystem of Path2Models BMID000000142634, a genome-scale metabolic model of Lactobacillus johnsonii DPC 6026. It holds 2 reactions and 2 genes.
The model assigns no subsystems; reactions are grouped by the KEGG pathway of their KEGG reaction, so a group may be only a fragment of its pathway. Arrows are two-way because the pipeline did not curate directions.

- H(+) + NADH(2-) + acetyl-CoA(4-) <=> CoA + acetaldehyde + NAD(+) in the intracellular. acetaldehyde:NAD+ oxidoreductase (CoA-acetylating) (EC 1.2.1.10), encoded by LJP_1525c.
- (3E)-2-oxohex-3-enedioate <=> (3E)-2-oxohex-3-enedioate in the intracellular. R03966 (EC 5.3.2.-, 5.3.2.6), encoded by LJP_0658.

Genes: LJP_0658, LJP_1525c